# Degradation of aromatic compounds - Streptomyces lydicus A02
KEGG pathway sld01220
Organism: Streptomyces lydicus A02 (Prokaryotes > Bacteria > Actinomycetota > Streptomyces)
Genes are placed on KEGG's reference pathway by orthology. The organism may not use every step.
Class: Pathway map

Reactions:
  2-Hydroxymuconate <=> gamma-Oxalocrotonate (R03966, EC 5.3.2.6). Catalysed by 4-oxalocrotonate tautomerase: T261_1868, T261_7337.
  2-Hydroxy-5-methyl-cis,cis-muconate <=> 2-Oxo-5-methyl-cis-muconate (R05389, EC 5.3.2.6). Catalysed by 4-oxalocrotonate tautomerase: T261_1868, T261_7337.
  trans-Cinnamate => cis-3-(3-Carboxyethenyl)-3,5-cyclohexadiene-1,2-diol. trans-Cinnamate + Oxygen + NADH + H+ <=> cis-3-(3-Carboxyethenyl)-3,5-cyclohexadiene-1,2-diol + NAD+ (R06783, EC 1.14.12.19). Catalysed by 3-phenylpropionate/trans-cinnamate dioxygenase ferredoxin reductase component: T261_0231, T261_5627, T261_6061, T261_7130; 3-phenylpropionate/trans-cinnamate dioxygenase ferredoxin component: T261_6255, T261_7189, T261_7395.
  trans-3-Hydroxycinnamate => trans-2,3-Dihydroxycinnamate. trans-3-Hydroxycinnamate + Oxygen + NADH + H+ <=> trans-2,3-Dihydroxycinnamate + H2O + NAD+ (R06787, EC 1.14.13.127). Catalysed by 3-(3-hydroxy-phenyl)propionate hydroxylase: T261_0753, T261_2312.
  2-Oxo-2,3-dihydrofuran-5-acetate => 3-Oxoadipate. 2-Oxo-2,3-dihydrofuran-5-acetate + H2O <=> 3-Oxoadipate (R02991, EC 3.1.1.24). Catalysed by 3-oxoadipate enol-lactonase / 4-carboxymuconolactone decarboxylase: T261_1812, T261_1950.
  3,4-Dihydroxybenzoate => 3-Carboxy-cis,cis-muconate. 3,4-Dihydroxybenzoate + Oxygen <=> 3-Carboxy-cis,cis-muconate (R01631, EC 1.13.11.3). Catalysed by protocatechuate 3,4-dioxygenase, alpha subunit: T261_1952; protocatechuate 3,4-dioxygenase, beta subunit: T261_1953.
  3-Carboxy-cis,cis-muconate => 2-Carboxy-2,5-dihydro-5-oxofuran-2-acetate. 2-Carboxy-2,5-dihydro-5-oxofuran-2-acetate <=> 3-Carboxy-cis,cis-muconate (R03307, EC 5.5.1.2). Catalysed by 3-carboxy-cis,cis-muconate cycloisomerase: T261_1951.
  2-Carboxy-2,5-dihydro-5-oxofuran-2-acetate => 2-Oxo-2,3-dihydrofuran-5-acetate. 2-Carboxy-2,5-dihydro-5-oxofuran-2-acetate <=> 2-Oxo-2,3-dihydrofuran-5-acetate + CO2 (R03470, EC 4.1.1.44). Catalysed by 4-carboxymuconolactone decarboxylase: T261_4322; 3-oxoadipate enol-lactonase / 4-carboxymuconolactone decarboxylase: T261_1812, T261_1950.
  4-Hydroxybenzoate => 3,4-Dihydroxybenzoate. 4-Hydroxybenzoate + Oxygen + NADPH + H+ <=> 3,4-Dihydroxybenzoate + NADP+ + H2O (R01298, EC 1.14.13.2). Catalysed by p-hydroxybenzoate 3-monooxygenase: T261_1949.
  Phenol => 4-Hydroxybenzoate. 4-Hydroxybenzoate <=> Phenol + CO2 (R01238, EC 4.1.1.61). Catalysed by flavin prenyltransferase: T261_4546.
  3-(3-Hydroxyphenyl)propanoic acid => 3-(2,3-Dihydroxyphenyl)propanoate. 3-(3-Hydroxyphenyl)propanoic acid + Oxygen + NADH + H+ <=> 3-(2,3-Dihydroxyphenyl)propanoate + H2O + NAD+ (R06786, EC 1.14.13.127). Catalysed by 3-(3-hydroxy-phenyl)propionate hydroxylase: T261_0753, T261_2312.
  Phenylpropanoate => cis-3-(Carboxy-ethyl)-3,5-cyclo-hexadiene-1,2-diol. Phenylpropanoate + Oxygen + NADH + H+ <=> cis-3-(Carboxy-ethyl)-3,5-cyclo-hexadiene-1,2-diol + NAD+ (R06782, EC 1.14.12.19). Catalysed by 3-phenylpropionate/trans-cinnamate dioxygenase ferredoxin reductase component: T261_0231, T261_5627, T261_6061, T261_7130; 3-phenylpropionate/trans-cinnamate dioxygenase ferredoxin component: T261_6255, T261_7189, T261_7395.
  1-Hydroxymethylnaphthalene => 1-Naphthaldehyde. 1-Hydroxymethylnaphthalene + NAD+ <=> 1-Naphthaldehyde + NADH + H+ (R06917, EC 1.1.1.1). Catalysed by S-(hydroxymethyl)glutathione dehydrogenase / alcohol dehydrogenase: T261_5785, T261_6505; alcohol dehydrogenase, propanol-preferring: T261_7419.
  (2-Naphthyl)methanol => 2-Naphthaldehyde. (2-Naphthyl)methanol + NAD+ <=> 2-Naphthaldehyde + NADH + H+ (R06927, EC 1.1.1.1). Catalysed by S-(hydroxymethyl)glutathione dehydrogenase / alcohol dehydrogenase: T261_5785, T261_6505; alcohol dehydrogenase, propanol-preferring: T261_7419.
